Cardiolipin Biosynthesis CL(14:0/22:5(7Z,10Z,13Z,16Z,19Z)/18:0/20:4(5Z,8Z,11Z,14Z)) (SMP0661705)

Organism: Rattus norvegicus
Category: Metabolite Pathway / Metabolic
Propagated by homology from SMP0221

Summary
Cardiolipin (CL) is an important component of the inner mitochondrial membrane where it constitutes about 20% of the total lipid composition. It is essential for the optimal function of numerous enzymes that are involved in mitochondrial energy metabolism (Wikipedia). Cardiolipin biosynthesis occurs mainly in the mitochondria, but there also exists an alternative synthesis route for CDP-diacylglycerol that takes place in the endoplasmic reticulum. This second route may supplement this pathway. All membrane-localized enzymes are coloured dark green in the image. First, dihydroxyacetone phosphate (or glycerone phosphate) from glycolysis is used by the cytosolic enzyme glycerol-3-phosphate dehydrogenase [NAD(+)] to synthesize sn-glycerol 3-phosphate. Second, the mitochondrial outer membrane enzyme glycerol-3-phosphate acyltransferase esterifies an acyl-group to the sn-1 position of sn-glycerol 3-phosphate to form 1-acyl-sn-glycerol 3-phosphate (lysophosphatidic acid or LPA). Third, the enzyme 1-acyl-sn-glycerol-3-phosphate acyltransferase converts LPA into phosphatidic acid (PA or 1,2-diacyl-sn-glycerol 3-phosphate) by esterifying an acyl-group to the sn-2 position of the glycerol backbone. PA is then transferred to the inner mitochondrial membrane to continue cardiolipin synthesis. Fourth, magnesium-dependent phosphatidate cytidylyltransferase catalyzes the conversion of PA into CDP-diacylglycerol. Fifth, CDP-diacylglycerol--glycerol-3-phosphate 3-phosphatidyltransferase synthesizes phosphatidylglycerophosphate (PGP). Sixth, phosphatidylglycerophosphatase and protein-tyrosine phosphatase dephosphorylates PGP to form phosphatidylglycerol (PG). Last, cardiolipin synthase catalyzes the synthesis of cardiolipin by transferring a phosphatidyl group from a second CDP-diacylglycerol to PG. It requires a divalent metal cation cofactor.

References
PMID 15057822, PMID 22673903, PMID 15489334, PMID 15632090